Selenocompound metabolism in Helicobacter pylori 83
Subsystem of 585538.3 (emmamglass/PATHGENN), a genome-scale metabolic model of Helicobacter pylori 83. It holds 6 reactions and 13 genes.
The model file names no subsystems; reactions are grouped by the subsystem or pathway that their identifiers have in BiGG, VMH, KEGG or MetaCyc, so a group may be only a fragment of its pathway.
Gene identifiers with a prefix, such as ccoi:YSU_00810, appear to be sequence matches in KEGG and can belong to other species.

1. ATP:selenate adenylyltransferase (rxn23129_c), EC 2.7.7.4
   Selenate + ATP ⇌ Adenylylselenate + PPi  (cytosol)
   Genes: ccoi:YSU_00810 or ahu:A6A40_03165 or bra:BRADO1063 or fla:SY85_11130 or cad:Curi_c25190 or pmob:HG718_01310

2. Hydrogen selenide:NADP+ oxidoreductase (rxn32752_c), EC 1.8.1.-, 1.8.1.9
   Selenite + 3 NADPH + 4 H+ ⇌ Selenide + 3 H2O + 3 NADP  (cytosol)
   Genes: hpx:HMPREF0462_1177 or hpx:HMPREF0462_0581 or mhad:B586_16720 or tsh:Tsac_0928

3. methaneselenol:NADP+ oxidoreductase (rxn16213_c), EC 1.8.1.9
   Methylselenic acid + 2 NADPH + 3 H+ ⇌ Methaneselenol + 2 H2O + 2 NADP  (cytosol)
   Genes: hpx:HMPREF0462_1177 or hpx:HMPREF0462_0581 or mhad:B586_16720 or tsh:Tsac_0928

4. Selenocystathionine L-homocysteine-lyase (deaminating) (rxn03379_c), EC 4.4.1.8
   Selenocystathionine + H2O ⇌ NH3 + Pyruvate + Selenohomocysteine  (cytosol)
   Genes: hpx:HMPREF0462_0161

5. 5-methyltetrahydropteroyltri-L-glutamate:L-selenohomocysteine Se-methyltransferase (rxn16206_c), EC 2.1.1.13, 2.1.1.14
   5-Methyltetrahydropteroyltri-L-glutamate + Selenohomocysteine ⇌ Tetrahydropteroyltri-L-glutamate + Selenomethionine  (cytosol)
   Genes: daa:AKL17_2636

6. Selenocysteine synthase (rxn35492_c), EC 2.9.1.1
   Selenophosphate + L-Seryl-tRNA(Sec) ⇌ L-Selenocysteinyl-tRNA(Sec) + Phosphate + 2 H+  (cytosol)
   Genes: hpx:HMPREF0462_1499